Lysine metabolism in Actinobacillus pleuropneumoniae serovar 2 str 4226
Subsystem of AGORA2 Actinobacillus pleuropneumoniae serovar 2 str 4226, a genome-scale metabolic model of Actinobacillus pleuropneumoniae serovar 2 str 4226, version 2.01. It holds 15 reactions and 19 genes.

1. Lysine biosynthesis AAA pathway 2/AcetylCoA to Lysine (ACCOALYS2)
   N2-Acetyl-L-aminoadipyl-delta-phosphate + NADPH => N2-Acetyl-L-aminoadipate semialdehyde + NADP+ + phosphate  (cytosol)
   Genes: APP2_RS00750 or asd or APP2_RS06520 or WP_005619186.1

2. N2-(D-1-carboxylethyl)-L-lysine:NADP+ oxidoreductase (L-lysine-forming) (CELYSOR)
   H2O + Lysopine + NADP+ <=> H+ + L-lysine + NADPH + Pyruvate  (cytosol)
   Genes: WP_005600189.1 or APP2_RS01565

3. Lysine 2,3-aminomutase (EC 5.4.3.2) (LYSAM)
   L-lysine <=> (3S)-3,6-Diaminohexanoate  (cytosol)
   Genes: APP2_RS03770

4. Lysine racemase (LYSR)
   L-lysine <=> D-lysine  (cytosol)
   Genes: APP2_RS06270

5. D-2,6-Diaminohexanoic acid 5,6-aminomutase (DAHAM)
   D-lysine <=> 2,5-Diaminohexanoate  (cytosol)
   Genes: hemL

6. 4-hydroxy-tetrahydrodipicolinate synthase (4HTHDS)
   L-Aspartate 4-semialdehyde + Pyruvate <=> 4-hydroxy-tetrahydrodipicolinate + H2O + H+  (cytosol)
   Genes: 754254.4.1259.peg

7. 4-hydroxy-tetrahydrodipicolinate reductase (4HTHDR)
   4-hydroxy-tetrahydrodipicolinate + H+ + NADH <=> H2O + NAD+ + 2,3,4,5-Tetrahydrodipicolinate  (cytosol)
   Genes: 754254.4.745.peg

8. tetrahydrodipicolinate succinylase (THDPS), EC 2.3.1.117
   H2O + Succinyl-CoA + 2,3,4,5-Tetrahydrodipicolinate => CoA + N-Succinyl-2-L-amino-6-oxoheptanedioate  (cytosol)
   Genes: 754254.4.1113.peg

9. succinyldiaminopimelate transaminase (SDPTA), EC 2.6.1.17
   2-Oxoglutarate + N-Succinyl-LL-2,6-diaminoheptanedioate <=> L-glutamate + N-Succinyl-2-L-amino-6-oxoheptanedioate  (cytosol)
   Genes: 754254.4.1144_8.peg

10. N-acetyl-L,L-diaminopimelate deacetylase (DAPDA), EC 3.5.1.47
   H2O + N6-Acetyl-LL-2,6-diaminoheptanedioate <=> LL-2,6-Diaminoheptanedioate + Acetate  (cytosol)
   Genes: 754254.4.1418_17.peg

11. diaminopimelate epimerase (DAPE), EC 5.1.1.7
   LL-2,6-Diaminoheptanedioate <=> meso-2,6-Diaminoheptanedioate  (cytosol)
   Genes: WP_005619273.1 or APP2_RS07120

12. diaminopimelate decarboxylase (DAPDC), EC 4.1.1.20
   meso-2,6-Diaminoheptanedioate + H+ => CO2 + L-lysine  (cytosol)
   Genes: 754254.4.360_22.peg

13. HMR 6975 (HMR_6975), EC 2.1.1.43
   S-Adenosyl-L-methionine + Peptidyl-L-lysine => Protein N6-Methyl-L-Lysine + S-Adenosyl-L-homocysteine  (cytosol)
   Genes: APP2_RS04370

14. S-Adenosyl-L-Methionine:Cytochrome-C-L-Lysine N6-Methyltransferase (HMR_6976), EC 2.1.1.43
   Protein N6-Methyl-L-Lysine + S-Adenosyl-L-methionine => Protein N6,N6-dimethyl-L-lysine + S-Adenosyl-L-homocysteine  (cytosol)
   Genes: APP2_RS04370

15. succinyl-diaminopimelate desuccinylase (SDPDS), EC 3.5.1.18
   H2O + N-Succinyl-LL-2,6-diaminoheptanedioate => LL-2,6-Diaminoheptanedioate + Succinate  (cytosol)
   Genes: 754254.4.1102.peg

Genes: 754254.4.745.peg, 754254.4.1259.peg, APP2_RS00750, asd, APP2_RS06520, WP_005619186.1, WP_005600189.1, APP2_RS01565, hemL, 754254.4.1418_17.peg, 754254.4.360_22.peg, WP_005619273.1, APP2_RS07120, APP2_RS04370, APP2_RS03770, APP2_RS06270, 754254.4.1102.peg, 754254.4.1144_8.peg, 754254.4.1113.peg